KBase model GCF_000023925.1: Exchange and demand reactions
Organism: Kytococcus sedentarius DSM 20547
93 reactions.

Boundary reactions, extracellular space, leaves the system: Gly-Gln; L-Serine; Amylotriose; BET; Gly-Cys; Cytosine; D-Mannitol; L-methionine R-oxide; Deoxyguanosine; Acetoacetate; Gly-Met; Thymidine; Maltohexaose; Inosine; gly-asp-L; N-Acetyl-D-glucosamine; Deoxycytidine; Gly-Phe; Butyrate; Ornithine; Thiamin; D-Methionine; Sorbitol; Hg2+; Sucrose; Maltose; Ala-His; Adenosine; Uracil; Ursin; Uridine; Cys-Gly; L-Valine; Ala-Gln; Cd2+; BIOT; L-alanylglycine; Ala-Leu; L-Methionine S-oxide; L-Glutamate; GLUM; Pb; L-Methionine; Allantoin; CO2; L-Arginine; Gly-Tyr; (R)-3-Hydroxybutanoate; ala-L-asp-L; Gly-Leu; ala-L-glu-L; gly-glu-L; Cytidine; Deoxyadenosine; met-L-ala-L; Deoxyinosine; L-Leucine; 4-Hydroxy-benzylalcohol; gly-pro-L; PPi; TRHL; L-Proline; Deoxyuridine; Glycine; Salicin; L-Isoleucine; Dulcose; D-Mannose; HYXN; Choline; Formate; ala-L-Thr-L; gly-asn-L; D-Fructose.

Boundary reactions, extracellular space, both ways: Ca2+; O2; H+; Sulfate; Cl-; Mn2+; fe3; K+; Co2+; Phosphate; Cu2+; Zn2+; Mg; D-Glucose; NH3; Na+; H2O.

Boundary reactions, cytosol, leaves the system: Biomass; glycogen(n-1).